Pentose and glucuronate interconversions in Salmonella enterica subsp enterica serovar Enteritidis str CDC 2010K 1745
Subsystem of AGORA2 Salmonella enterica subsp enterica serovar Enteritidis str CDC 2010K 1745, a genome-scale metabolic model of Salmonella enterica subsp enterica serovar Enteritidis str CDC 2010K 1745, version 2.01. It holds 16 reactions and 18 genes.

- D-ribulose 5-phosphate(2-) <=> D-Arabinose 5-phosphate in the cytosol. arabinose-5-phosphate isomerase (EC 5.3.1.13), encoded by SEEE1745_RS33970.
- D-Altronate => 2-Dehydro-3-deoxy-D-gluconate + Water in the cytosol. altronate hydrolase (EC 4.2.1.7), encoded by SEEE1745_RS31885.
- 2-Dehydro-3-deoxy-D-gluconate + ATP => 2-Dehydro-3-deoxy-D-gluconate 6-phosphate + ADP + proton in the cytosol. 2-dehydro-3-deoxygluconokinase (EC 2.7.1.178, 2.7.1.45), encoded by SEEE1745_RS38310.
- L-arabinose <=> L-Ribulose in the cytosol. L-arabinose isomerase (EC 5.3.1.4), encoded by SEEE1745_RS27955.
- D-glucuronate <=> D-Fructuronate in the cytosol. glucuronate isomerase (D-glucuronate) (EC 5.3.1.12), encoded by SEEE1745_RS34835.
- D-Mannonate + Nicotinamide adenine dinucleotide <=> D-Fructuronate + proton + Nicotinamide adenine dinucleotide - reduced in the cytosol. Mannonate oxidoreductase (EC 1.1.1.57), encoded by SEEE1745_RS34840 or SEEE1745_RS44845 or SEEE1745_RS35100.
- D-Galacturonate <=> D-Tagaturonate in the cytosol. glucuronate isomerase (D-galacturonate) (EC 5.3.1.12), encoded by SEEE1745_RS34835.
- 3-keto-L-gulonate-6-phosphate + proton => Carbon dioxide + L-Xylulose 5-phosphate in the cytosol. 3-keto-L-gulonate 6-phosphate decarboxylase (EC 4.1.1.85), encoded by SEEE1745_RS40340.
- L-Ribulose 5-phosphate <=> L-Xylulose 5-phosphate in the cytosol. L-ribulose-5-phosphate 3-epimerase (EC 5.1.3.22, 5.-.-.-), encoded by 886727.3.3168_38.peg or 886727.3.3475_37.peg or 886727.3.601_38.peg.
- proton + (R)-lactaldehyde + Nicotinamide adenine dinucleotide phosphate - reduced <=> (R)-propane-1,2-diol + Nicotinamide adenine dinucleotide phosphate in the cytosol. Lacaldehyde reductase (R-propane-1,2-diol forming), NADPH (EC 1.1.1.21), encoded by SEEE1745_RS29615.
- D-Mannonate => 2-Dehydro-3-deoxy-D-gluconate + Water in the cytosol. D-mannonate hydrolyase (EC 4.2.1.8), encoded by SEEE1745_RS34845.
- L-Ribulose 5-phosphate <=> D-xylulose 5-phosphate(2-) in the cytosol. L-ribulose-phosphate 4-epimerase (EC 5.1.3.4), encoded by SEEE1745_RS27950.
- ATP + L-xylulose <=> ADP + proton + L-Xylulose 1-phosphate in the cytosol. Rhamnulokinase (EC 2.7.1.5), encoded by SEEE1745_RS26765.
- aldehydo-D-xylose <=> D-xylulose in the cytosol. xylose isomerase (EC 5.3.1.5), encoded by SEEE1745_RS38055.
- 3-dehydro-L-gulonate + Nicotinamide adenine dinucleotide phosphate <=> (4R,5S)-4,5,6-trihydroxy-2,3-dioxohexanoate + proton + Nicotinamide adenine dinucleotide phosphate - reduced in the cytosol. 3-Dehydro-L-gulonate:NAD+ 2-oxidoreductase (EC 1.1.1.130), encoded by SEEE1745_RS38020.
- (4R,5S)-4,5,6-trihydroxy-2,3-dioxohexanoate + proton + Nicotinamide adenine dinucleotide - reduced => 3-dehydro-L-gulonate + Nicotinamide adenine dinucleotide in the cytosol. 2,3 dioxo-L-gulonate reductase (EC 1.1.1.-), encoded by SEEE1745_RS38020.